Citric Acid Cycle in Escherichia coli str. K-12 substr. MG1655
Subsystem of e_coli_core_UB_50 (brsynth/AMN_refactor), a genome-scale metabolic model of Escherichia coli str. K-12 substr. MG1655. It holds 8 reactions and 11 genes.
The model file names no subsystems; reactions are grouped by the subsystem or pathway that their identifiers have in BiGG, VMH, KEGG or MetaCyc, so a group may be only a fragment of its pathway.

1. Fumarase, EC 4.2.1.2
   Fumarate + H2O → L-Malate  (cytosol)
   Genes: fumA [b1612] or fumB [b4122] or fumC [b1611]

2. Malate dehydrogenase, EC 1.1.1.37, 1.1.1.299
   L-Malate + NAD+ → H+ + NADH + Oxaloacetate  (cytosol)
   Genes: mdh [b3236]

3. Citrate synthase, EC 2.3.3.16, 2.3.3.1, 2.3.3.3
   Acetyl-CoA + H2O + Oxaloacetate → Citrate + CoA + H+  (cytosol)
   Genes: gltA [b0720]

4. Aconitase (half-reaction A, Citrate hydro-lyase), EC 4.2.1.3
   Citrate → Cis-Aconitate + H2O  (cytosol)
   Genes: acnB [b0118] or acnA [b1276]

5. Aconitase (half-reaction B, Isocitrate hydro-lyase), EC 4.2.1.3
   Cis-Aconitate + H2O → Isocitrate  (cytosol)
   Genes: acnB [b0118] or acnA [b1276]

6. Isocitrate dehydrogenase (NADP), EC 1.1.1.42
   Isocitrate + NADP+ → 2-Oxoglutarate + CO2 + NADPH  (cytosol)
   Genes: icd [b1136]

7. 2-Oxogluterate dehydrogenase, EC 1.2.1.52, 2.3.1.61, 1.8.1.4, 1.2.4.2
   2-Oxoglutarate + CoA + NAD+ → CO2 + NADH + Succinyl-CoA  (cytosol)
   Genes: lpd [b0116] and sucA [b0726] and sucB [b0727]

8. Succinyl-CoA synthetase (ADP-forming), EC 6.2.1.5
   ADP + Phosphate + Succinyl-CoA → ATP + CoA + Succinate  (cytosol)